A KEGG organism pathway
Organism: Actinoalloteichus sp. GBA129-24 (Prokaryotes > Bacteria > Actinomycetota > Actinoalloteichus) (part 2 of 2)
Projected from a reference pathway through KEGG orthologs, so not all of it need apply to this organism.

[Further reactions]
Pyruvate <=> Acetyl-CoA. Pyruvate + CoA + NAD+ <=> Acetyl-CoA + CO2 + NADH + H+ (R00209, EC 1.2.1.104). Catalysed by pyruvate dehydrogenase E1 component subunit alpha: UA75_12015; pyruvate dehydrogenase E1 component subunit beta: UA75_12010; pyruvate dehydrogenase E1 component: UA75_25930; dihydrolipoyl dehydrogenase: UA75_06125, UA75_25645; pyruvate dehydrogenase E2 component (dihydrolipoyllysine-residue acetyltransferase): UA75_12005, UA75_25650.
Succinate semialdehyde <=> Succinate. Succinate semialdehyde + NAD+ + H2O <=> Succinate + NADH + H+ (R00713, EC 1.2.1.16). Catalysed by succinate-semialdehyde dehydrogenase / glutarate-semialdehyde dehydrogenase: UA75_11725.
Succinate semialdehyde <=> Succinate. Succinate semialdehyde + NADP+ + H2O <=> Succinate + NADPH + H+ (R00714, EC 1.2.1.16, 1.2.1.79). Catalysed by succinate-semialdehyde dehydrogenase / glutarate-semialdehyde dehydrogenase: UA75_11725.
(S)-3-Hydroxybutanoyl-CoA <=> Acetoacetyl-CoA. (S)-3-Hydroxybutanoyl-CoA + NADP+ <=> Acetoacetyl-CoA + NADPH + H+ (R01976, EC 1.1.1.157). Catalysed by 3-hydroxybutyryl-CoA dehydrogenase: UA75_17075, UA75_20190.
3-Methyl-cis,cis-hexadienedioate <=> 3-Methylmuconolactone (R09229, EC 5.5.1.1). Catalysed by muconate cycloisomerase: UA75_13960.
Oxaloacetate <=> Phosphoenolpyruvate. GTP + Oxaloacetate <=> GDP + Phosphoenolpyruvate + CO2 (R00431, EC 4.1.1.32). Catalysed by phosphoenolpyruvate carboxykinase (GTP): UA75_30380.
Oxaloacetate <=> Phosphoenolpyruvate. ITP + Oxaloacetate <=> IDP + Phosphoenolpyruvate + CO2 (R00726, EC 4.1.1.32). Catalysed by phosphoenolpyruvate carboxykinase (GTP): UA75_30380.
Adipate semialdehyde <=> Adipate. Adipate semialdehyde + NADP+ + H2O <=> Adipate + NADPH + H+ (R05099, EC 1.2.1.4). Catalysed by NADP-dependent aldehyde dehydrogenase: UA75_13535.
L-Glutamate <=> L-Glutamine. 2 L-Glutamate + NADP+ <=> L-Glutamine + 2-Oxoglutarate + NADPH + H+ (R00114, EC 1.4.1.13). Catalysed by glutamate synthase (NADPH) large chain: UA75_21820; glutamate synthase (NADPH) small chain: UA75_21815.
L-Glutamate <=> 2-Oxoglutarate. L-Glutamate + NAD+ + H2O <=> 2-Oxoglutarate + Ammonia + NADH + H+ (R00243, EC 1.4.1.2, 1.4.1.3). Catalysed by glutamate dehydrogenase (NAD(P)+): UA75_06905; glutamate dehydrogenase: UA75_07850.
2-Oxoglutarate <=> Succinyl-CoA. 2-Oxoglutarate + CoA + NAD+ <=> Succinyl-CoA + CO2 + NADH + H+ (R08549, EC 1.2.1.105). Catalysed by dihydrolipoyl dehydrogenase: UA75_06125, UA75_25645; multifunctional 2-oxoglutarate metabolism enzyme: UA75_26860.
L-Glutamate <=> 4-Aminobutanoate. L-Glutamate <=> 4-Aminobutanoate + CO2 (R00261, EC 4.1.1.15). Catalysed by glutamate decarboxylase: UA75_14890.
4-Aminobutanoate <=> Succinate semialdehyde. 4-Aminobutanoate + 2-Oxoglutarate <=> Succinate semialdehyde + L-Glutamate (R01648, EC 2.6.1.19). Catalysed by 4-aminobutyrate aminotransferase: UA75_11730.
L-Glutamate <=> L-Glutamyl-tRNA(Glu). tRNA(Glu) + L-Glutamate + ATP <=> L-Glutamyl-tRNA(Glu) + Diphosphate + AMP (R05578, EC 6.1.1.17). Catalysed by glutamyl-tRNA synthetase: UA75_26460.
L-Glutamyl-tRNA(Glu) <=> (S)-4-Amino-5-oxopentanoate. L-Glutamyl-tRNA(Glu) + NADPH + H+ <=> (S)-4-Amino-5-oxopentanoate + tRNA(Glu) + NADP+ (R04109, EC 1.2.1.70). Catalysed by glutamyl-tRNA reductase: UA75_02325.
(S)-4-Amino-5-oxopentanoate <=> 5-Aminolevulinate. 5-Aminolevulinate <=> (S)-4-Amino-5-oxopentanoate (R02272, EC 5.4.3.8). Catalysed by glutamate-1-semialdehyde 2,1-aminomutase: UA75_02375, UA75_29290.
5-Aminolevulinate <=> Porphobilinogen. 2 5-Aminolevulinate <=> Porphobilinogen + 2 H2O (R00036, EC 4.2.1.24). Catalysed by porphobilinogen synthase: UA75_02340.
Porphobilinogen <=> Hydroxymethylbilane. 4 Porphobilinogen + H2O <=> Hydroxymethylbilane + 4 Ammonia (R00084, EC 2.5.1.61). Catalysed by hydroxymethylbilane synthase: UA75_02330.
Hydroxymethylbilane <=> Uroporphyrinogen III. Hydroxymethylbilane <=> Uroporphyrinogen III + H2O (R03165, EC 4.2.1.75). Catalysed by uroporphyrinogen-III synthase: UA75_04865, UA75_09330; uroporphyrinogen III methyltransferase / synthase: UA75_02335.
Uroporphyrinogen III <=> Precorrin 2. 2 S-Adenosyl-L-methionine + Uroporphyrinogen III <=> 2 S-Adenosyl-L-homocysteine + Precorrin 2 (R03194, EC 2.1.1.107). Catalysed by uroporphyrin-III C-methyltransferase / precorrin-2 dehydrogenase / sirohydrochlorin ferrochelatase: UA75_09135; uroporphyrinogen III methyltransferase / synthase: UA75_02335.
Precorrin 2 <=> Sirohydrochlorin. Precorrin 2 + NAD+ <=> Sirohydrochlorin + NADH + H+ (R03947, EC 1.3.1.76). Catalysed by uroporphyrin-III C-methyltransferase / precorrin-2 dehydrogenase / sirohydrochlorin ferrochelatase: UA75_09135.
Isocitrate <=> Glyoxylate. Isocitrate <=> Succinate + Glyoxylate (R00479, EC 4.1.3.1). Catalysed by isocitrate/methylisocitrate lyase: UA75_04340.
3-Phospho-D-glycerate <=> 3-Phosphonooxypyruvate. 3-Phospho-D-glycerate + NAD+ <=> 3-Phosphonooxypyruvate + NADH + H+ (R01513, EC 1.1.1.95). Catalysed by D-3-phosphoglycerate dehydrogenase / 2-oxoglutarate reductase: UA75_05635, UA75_26505.
D-Fructose 6-phosphate <=> D-Erythrose 4-phosphate. D-Fructose 6-phosphate + Orthophosphate <=> Acetyl phosphate + D-Erythrose 4-phosphate + H2O (R00761, EC 4.1.2.22). Catalysed by xylulose-5-phosphate/fructose-6-phosphate phosphoketolase: UA75_08000.
D-Fructose 6-phosphate <=> D-Fructose 1,6-bisphosphate. Diphosphate + D-Fructose 6-phosphate <=> Orthophosphate + D-Fructose 1,6-bisphosphate (R00764, EC 2.7.1.90). Catalysed by ATP-dependent phosphofructokinase / diphosphate-dependent phosphofructokinase: UA75_25395.
D-Ribose 5-phosphate <=> 5-Phospho-alpha-D-ribose 1-diphosphate. ATP + D-Ribose 5-phosphate <=> AMP + 5-Phospho-alpha-D-ribose 1-diphosphate (R01049, EC 2.7.6.1). Catalysed by ribose-phosphate pyrophosphokinase: UA75_03730.
Hydrogen sulfide + O-Acetyl-L-serine <=> Acetate + L-Cysteine. O-Acetyl-L-serine + Hydrogen sulfide <=> L-Cysteine + Acetate (R00897, EC 2.5.1.47). Catalysed by cysteine synthase: UA75_02460.
L-Serine <=> 5,10-Methylenetetrahydromethanopterin. L-Serine + 5,6,7,8-Tetrahydromethanopterin <=> 5,10-Methylenetetrahydromethanopterin + Glycine + H2O (R09099, EC 2.1.2.1). Catalysed by glycine hydroxymethyltransferase: UA75_07015.
2-Phospho-D-glycerate <=> 3-Phospho-D-glycerate (R01518, EC 5.4.2.11). Catalysed by 2,3-bisphosphoglycerate-dependent phosphoglycerate mutase: UA75_02240, UA75_09695.
alpha-D-Glucose 6-phosphate <=> beta-D-Fructose 6-phosphate (R02740, EC 5.3.1.9). Catalysed by glucose-6-phosphate isomerase: UA75_12490.
Homogentisate <=> 4-Maleylacetoacetate. Homogentisate + Oxygen <=> 4-Maleylacetoacetate (R02519, EC 1.13.11.5). Catalysed by homogentisate 1,2-dioxygenase: UA75_00530.
Maleylpyruvate <=> 3-Fumarylpyruvate (R03868, EC 5.2.1.4). Catalysed by maleylpyruvate isomerase: UA75_22190.
Formate <=> CO2. Formate + NAD+ <=> H+ + CO2 + NADH (R00519, EC 1.17.1.9). Catalysed by formate dehydrogenase: UA75_17625.
Formaldehyde <=> Formate. Formaldehyde + NAD+ + H2O <=> Formate + NADH + H+ (R00604, EC 1.2.1.46). Catalysed by glutathione-independent formaldehyde dehydrogenase: UA75_18775.
D-Gluconic acid <=> 6-Phospho-D-gluconate. ATP + D-Gluconic acid <=> ADP + 6-Phospho-D-gluconate (R01737, EC 2.7.1.12). Catalysed by gluconokinase: UA75_08760.
2-Dehydro-3-deoxy-D-gluconate <=> (4S)-4,6-Dihydroxy-2,5-dioxohexanoate. 2-Dehydro-3-deoxy-D-gluconate + NAD+ <=> (4S)-4,6-Dihydroxy-2,5-dioxohexanoate + NADH + H+ (R01542, EC 1.1.1.127). Catalysed by 2-dehydro-3-deoxy-D-gluconate 5-dehydrogenase: UA75_21590.
L-Aspartate 4-semialdehyde <=> (2S,4S)-4-Hydroxy-2,3,4,5-tetrahydrodipicolinate. L-Aspartate 4-semialdehyde + Pyruvate <=> (2S,4S)-4-Hydroxy-2,3,4,5-tetrahydrodipicolinate + H2O (R10147, EC 4.3.3.7). Catalysed by 4-hydroxy-tetrahydrodipicolinate synthase: UA75_09460, UA75_10070, UA75_24620.
L-2,4-Diaminobutanoate <=> 1,3-Diaminopropane. L-2,4-Diaminobutanoate <=> 1,3-Diaminopropane + CO2 (R07650, EC 4.1.1.86). Catalysed by L-2,4-diaminobutyrate decarboxylase: UA75_12115.
Ectoine <=> 5-Hydroxyectoine. Ectoine + 2-Oxoglutarate + Oxygen <=> 5-Hydroxyectoine + Succinate + CO2 (R08050, EC 1.14.11.55). Catalysed by ectoine hydroxylase: UA75_01850.
3-Oxopimeloyl-CoA <=> Glutaryl-CoA. 3-Oxopimeloyl-CoA + CoA <=> Glutaryl-CoA + Acetyl-CoA (R05586, EC 2.3.1.16). Catalysed by acetyl-CoA acyltransferase: UA75_11785, UA75_24250.
Ammonia <=> L-Glutamine. ATP + L-Glutamate + Ammonia <=> ADP + Orthophosphate + L-Glutamine (R00253, EC 6.3.1.2). Catalysed by glutamine synthetase: UA75_25690, UA75_25740.
Acrylic acid <=> Acrylamide. Acrylic acid + Ammonia <=> Acrylamide + H2O (R05551, EC 3.5.1.4). Catalysed by amidase: UA75_10280.
O-Succinyl-L-homoserine + Hydrogen sulfide <=> L-Homocysteine + Succinate (R01288, EC 2.5.1.48). Catalysed by cystathionine gamma-synthase: UA75_03960.
3-Oxoadipate <=> 2-Maleylacetate. 3-Oxoadipate + NAD+ <=> 2-Maleylacetate + NADH + H+ (R02988, EC 1.3.1.32). Catalysed by maleylacetate reductase: UA75_15105.
3-Oxoadipate <=> 2-Maleylacetate. 3-Oxoadipate + NADP+ <=> 2-Maleylacetate + NADPH + H+ (R02989, EC 1.3.1.32). Catalysed by maleylacetate reductase: UA75_15105.
Thiosulfate <=> Sulfite. Thiosulfate + Cyanide ion <=> Sulfite + Thiocyanate (R01931, EC 2.8.1.1). Catalysed by thiosulfate/3-mercaptopyruvate sulfurtransferase: UA75_08710, UA75_29675.
D-Glucose 1-phosphate <=> UDP-glucose. UTP + D-Glucose 1-phosphate <=> Diphosphate + UDP-glucose (R00289, EC 2.7.7.9). Catalysed by UTP--glucose-1-phosphate uridylyltransferase: UA75_02125, UA75_03365.
UDP-glucose <=> UDP-glucuronate. UDP-glucose + H2O + 2 NAD+ <=> UDP-glucuronate + 2 NADH + 2 H+ (R00286, EC 1.1.1.22). Catalysed by UDPglucose 6-dehydrogenase: UA75_10410.
O-Phospho-L-serine <=> L-Serine. O-Phospho-L-serine + H2O <=> L-Serine + Orthophosphate (R00582, EC 3.1.3.3). Catalysed by phosphoserine phosphatase: UA75_06155.
Ethanol <=> Acetaldehyde. Ethanol + NADP+ <=> Acetaldehyde + NADPH + H+ (R00746, EC 1.1.1.2). Catalysed by alcohol dehydrogenase (NADP+): UA75_25905.
D-Fructose 1-phosphate <=> Glycerone phosphate. D-Fructose 1-phosphate <=> Glycerone phosphate + D-Glyceraldehyde (R02568, EC 4.1.2.13). Catalysed by fructose-bisphosphate aldolase, class II: UA75_20320, UA75_29990.
alpha-D-Glucose <=> beta-D-Glucose (R01602, EC 5.1.3.3). Catalysed by aldose 1-epimerase: UA75_28775.
beta-D-Glucose <=> beta-D-Glucose 6-phosphate. ATP + beta-D-Glucose <=> ADP + beta-D-Glucose 6-phosphate (R01600, EC 2.7.1.2). Catalysed by glucokinase: UA75_08870, UA75_25420, UA75_30015.
beta-D-Glucose <=> beta-D-Glucose 6-phosphate. Polyphosphate + beta-D-Glucose <=> Polyphosphate + beta-D-Glucose 6-phosphate (R02187, EC 2.7.1.63). Catalysed by polyphosphate glucokinase: UA75_08415.
alpha-D-Glucose <=> alpha-D-Glucose 6-phosphate. ATP + alpha-D-Glucose <=> ADP + alpha-D-Glucose 6-phosphate (R01786, EC 2.7.1.2). Catalysed by glucokinase: UA75_08870, UA75_25420, UA75_30015.
alpha-D-Glucose <=> alpha-D-Glucose 6-phosphate. Polyphosphate + alpha-D-Glucose <=> Polyphosphate + alpha-D-Glucose 6-phosphate (R02189, EC 2.7.1.63). Catalysed by polyphosphate glucokinase: UA75_08415.
Butanoyl-CoA <=> Crotonoyl-CoA. Butanoyl-CoA + NADP+ <=> Crotonoyl-CoA + NADPH + H+ (R09738, EC 1.3.1.86). Catalysed by crotonyl-CoA reductase: UA75_17085, UA75_17830.
Benzoyl phosphate <=> Benzoate. Benzoyl phosphate + H2O <=> Benzoate + Orthophosphate (R01421, EC 3.6.1.7). Catalysed by acylphosphatase: UA75_26120.
Cholesterol <=> Cholest-4-en-3-one. Cholesterol + Oxygen <=> Cholest-4-en-3-one + Hydrogen peroxide (R01459, EC 1.1.3.6). Catalysed by cholesterol oxidase: UA75_11025.
Pyridoxine <=> Pyridoxal. Pyridoxine + NADP+ <=> Pyridoxal + NADPH + H+ (R01708, EC 1.1.1.65). Catalysed by pyridoxine 4-dehydrogenase: UA75_18850.
Pyridoxamine <=> Pyridoxal. Pyridoxamine + H2O + Oxygen <=> Pyridoxal + Ammonia + Hydrogen peroxide (R01710, EC 1.4.3.5). Catalysed by pyridoxamine 5'-phosphate oxidase: UA75_28790.
Pyridoxine <=> Pyridoxal. Pyridoxine + Oxygen <=> Pyridoxal + Hydrogen peroxide (R01711, EC 1.4.3.5). Catalysed by pyridoxamine 5'-phosphate oxidase: UA75_28790.
L-Homoserine <=> O-Phospho-L-homoserine. ATP + L-Homoserine <=> ADP + O-Phospho-L-homoserine (R01771, EC 2.7.1.39). Catalysed by homoserine kinase: UA75_06975.
O-Phospho-L-homoserine <=> L-Threonine. O-Phospho-L-homoserine + H2O <=> L-Threonine + Orthophosphate (R01466, EC 4.2.3.1). Catalysed by threonine synthase: UA75_06970, UA75_08270.
L-Threonine <=> Glycine. L-Threonine <=> Glycine + Acetaldehyde (R00751, EC 4.1.2.48). Catalysed by threonine aldolase: UA75_29860.
L-Homoserine <=> L-Aspartate 4-semialdehyde. L-Homoserine + NAD+ <=> L-Aspartate 4-semialdehyde + NADH + H+ (R01773, EC 1.1.1.3). Catalysed by homoserine dehydrogenase: UA75_06965.
L-Homoserine <=> L-Aspartate 4-semialdehyde. L-Homoserine + NADP+ <=> L-Aspartate 4-semialdehyde + NADPH + H+ (R01775, EC 1.1.1.3). Catalysed by homoserine dehydrogenase: UA75_06965.
L-Homoserine <=> O-Succinyl-L-homoserine. Succinyl-CoA + L-Homoserine <=> CoA + O-Succinyl-L-homoserine (R01777, EC 2.3.1.46). Catalysed by homoserine O-acetyltransferase/O-succinyltransferase: UA75_23725.
Pectate <=> 4-(4-Deoxy-alpha-D-gluc-4-enuronosyl)-D-galacturonate. Pectate <=> 4-(4-Deoxy-alpha-D-gluc-4-enuronosyl)-D-galacturonate + Pectate (R02361, EC 4.2.2.2). Catalysed by pectate lyase: UA75_24315, UA75_24320; pectate lyase: UA75_24420.
L-Rhamnose <=> L-Rhamnulose (R02437, EC 5.3.1.14). Catalysed by L-rhamnose isomerase / sugar isomerase: UA75_24360.
L-Rhamnulose <=> L-Rhamnulose 1-phosphate. ATP + L-Rhamnulose <=> ADP + L-Rhamnulose 1-phosphate (R03014, EC 2.7.1.5). Catalysed by rhamnulokinase: UA75_24345.
D-Mannonate <=> D-Fructuronate. D-Mannonate + NAD+ <=> D-Fructuronate + NADH + H+ (R02454, EC 1.1.1.57). Catalysed by fructuronate reductase: UA75_22645.
4-Hydroxyphenylacetate <=> 3,4-Dihydroxyphenylacetate. 4-Hydroxyphenylacetate + Oxygen + NADH + H+ <=> 3,4-Dihydroxyphenylacetate + NAD+ + H2O (R02698, EC 1.14.14.9). Catalysed by 4-hydroxyphenylacetate 3-monooxygenase: UA75_20985.
N-Succinyl-LL-2,6-diaminoheptanedioate <=> LL-2,6-Diaminoheptanedioate. N-Succinyl-LL-2,6-diaminoheptanedioate + H2O <=> Succinate + LL-2,6-Diaminoheptanedioate (R02734, EC 3.5.1.18). Catalysed by succinyl-diaminopimelate desuccinylase: UA75_04535.
LL-2,6-Diaminoheptanedioate <=> meso-2,6-Diaminoheptanedioate (R02735, EC 5.1.1.7). Catalysed by diaminopimelate epimerase: UA75_08590.
meso-2,6-Diaminoheptanedioate <=> L-Lysine. meso-2,6-Diaminoheptanedioate <=> L-Lysine + CO2 (R00451, EC 4.1.1.20). Catalysed by diaminopimelate decarboxylase: UA75_06960.
D-Fructose <=> D-Fructose 1-phosphate. Protein N(pi)-phospho-L-histidine + D-Fructose <=> Protein histidine + D-Fructose 1-phosphate (R03232, EC 2.7.1.202). Catalysed by fructose PTS system EIIA component: UA75_17220; fructose PTS system EIIBC or EIIC component: UA75_17215.
D-Allose 6-phosphate <=> D-Allulose 6-phosphate (R09030, EC 5.3.1.6). Catalysed by ribose 5-phosphate isomerase B: UA75_07955, UA75_17630, UA75_20475.
3-Hydroxy-3-(4-methylpent-3-en-1-yl)glutaryl-CoA <=> 7-Methyl-3-oxo-6-octenoyl-CoA. 3-Hydroxy-3-(4-methylpent-3-en-1-yl)glutaryl-CoA <=> 7-Methyl-3-oxo-6-octenoyl-CoA + Acetate (R08090, EC 4.1.3.4). Catalysed by hydroxymethylglutaryl-CoA lyase: UA75_27435.
7-Methyl-3-oxo-6-octenoyl-CoA <=> 5-Methylhex-4-enoyl-CoA + Acetyl-CoA. 7-Methyl-3-oxo-6-octenoyl-CoA + CoA <=> 5-Methylhex-4-enoyl-CoA + Acetyl-CoA (R08091, EC 2.3.1.16). Catalysed by acetyl-CoA acyltransferase: UA75_11785, UA75_24250.
(2E)-5-Methylhexa-2,4-dienoyl-CoA <=> 3-Hydroxy-5-methylhex-4-enoyl-CoA. (2E)-5-Methylhexa-2,4-dienoyl-CoA + H2O <=> 3-Hydroxy-5-methylhex-4-enoyl-CoA (R08093, EC 4.2.1.17). Catalysed by enoyl-CoA hydratase: UA75_06365.
5-Methyl-3-oxo-4-hexenoyl-CoA <=> 3-Methylcrotonyl-CoA. 5-Methyl-3-oxo-4-hexenoyl-CoA + CoA <=> 3-Methylcrotonyl-CoA + Acetyl-CoA (R08095, EC 2.3.1.16). Catalysed by acetyl-CoA acyltransferase: UA75_11785, UA75_24250.
4-Hydroxyphenylglyoxylate <=> 4-Hydroxybenzaldehyde. 4-Hydroxyphenylglyoxylate <=> 4-Hydroxybenzaldehyde + CO2 (R02672, EC 4.1.1.7). Catalysed by benzoylformate decarboxylase: UA75_07560.
2-Chloromaleylacetate <=> 2-Maleylacetate. 2-Chloromaleylacetate + NADH <=> 2-Maleylacetate + NAD+ + Cl- (R05355, EC 1.3.1.32). Catalysed by maleylacetate reductase: UA75_15105.
O-Phospho-L-serine <=> 3-Phosphonooxypyruvate. O-Phospho-L-serine + 2-Oxoglutarate <=> 3-Phosphonooxypyruvate + L-Glutamate (R04173, EC 2.6.1.52). Catalysed by phosphoserine aminotransferase: UA75_28795.
2,3,4,5-Tetrahydrodipicolinate <=> (2S,4S)-4-Hydroxy-2,3,4,5-tetrahydrodipicolinate. 2,3,4,5-Tetrahydrodipicolinate + NAD+ + H2O <=> (2S,4S)-4-Hydroxy-2,3,4,5-tetrahydrodipicolinate + NADH + H+ (R04198, EC 1.17.1.8). Catalysed by 4-hydroxy-tetrahydrodipicolinate reductase: UA75_09380.
2,3,4,5-Tetrahydrodipicolinate <=> (2S,4S)-4-Hydroxy-2,3,4,5-tetrahydrodipicolinate. 2,3,4,5-Tetrahydrodipicolinate + NADP+ + H2O <=> (2S,4S)-4-Hydroxy-2,3,4,5-tetrahydrodipicolinate + NADPH + H+ (R04199, EC 1.17.1.8). Catalysed by 4-hydroxy-tetrahydrodipicolinate reductase: UA75_09380.
3-Chloro-cis,cis-muconate <=> Protoanemonin. 3-Chloro-cis,cis-muconate <=> Protoanemonin + Hydrochloric acid + CO2 (R05390, EC 5.5.1.1). Catalysed by muconate cycloisomerase: UA75_13960.
2-Bromomaleylacetate <=> 2-Maleylacetate. 2-Bromomaleylacetate + NADH + H+ <=> 2-Maleylacetate + NAD+ + Bromide (R07781, EC 1.3.1.32). Catalysed by maleylacetate reductase: UA75_15105.
2,3,4,5-Tetrahydrodipicolinate <=> N-Succinyl-2-L-amino-6-oxoheptanedioate. Succinyl-CoA + 2,3,4,5-Tetrahydrodipicolinate + H2O <=> CoA + N-Succinyl-2-L-amino-6-oxoheptanedioate (R04365, EC 2.3.1.117). Catalysed by 2,3,4,5-tetrahydropyridine-2,6-dicarboxylate N-succinyltransferase: UA75_04525.
N-Succinyl-LL-2,6-diaminoheptanedioate <=> N-Succinyl-2-L-amino-6-oxoheptanedioate. N-Succinyl-LL-2,6-diaminoheptanedioate + 2-Oxoglutarate <=> N-Succinyl-2-L-amino-6-oxoheptanedioate + L-Glutamate (R04475, EC 2.6.1.17). Catalysed by acetylornithine/N-succinyldiaminopimelate aminotransferase: UA75_22095; N-succinyldiaminopimelate aminotransferase: UA75_29160.
1,2-Dichloroethane <=> 2-Chloroethanol. 1,2-Dichloroethane + H2O <=> 2-Chloroethanol + Hydrochloric acid (R05284, EC 3.8.1.5). Catalysed by haloalkane dehalogenase: UA75_12695.
Chloroacetaldehyde <=> Chloroacetic acid. Chloroacetaldehyde + NAD+ + H2O <=> Chloroacetic acid + NADH + H+ (R05286, EC 1.2.1.3). Catalysed by aldehyde dehydrogenase (NAD+): UA75_07935, UA75_13660, UA75_14970, UA75_27945.
Chloroacetic acid <=> Glycolate. Chloroacetic acid + H2O <=> Glycolate + Hydrochloric acid (R05287, EC 3.8.1.3). Catalysed by haloacetate dehalogenase: UA75_26820.
4-Methylmuconolactone <=> 3-Methyl-cis,cis-hexadienedioate (R05300, EC 5.5.1.1). Catalysed by muconate cycloisomerase: UA75_13960.
trans-1,3-Dichloropropene <=> trans-3-Chloro-2-propene-1-ol. trans-1,3-Dichloropropene + H2O <=> trans-3-Chloro-2-propene-1-ol + Hydrochloric acid (R05367, EC 3.8.1.5). Catalysed by haloalkane dehalogenase: UA75_12695.
trans-3-Chloroallyl aldehyde <=> trans-3-Chloroacrylic acid. trans-3-Chloroallyl aldehyde + H2O <=> trans-3-Chloroacrylic acid + 2 H+ (R05237, EC 1.2.1.3). Catalysed by aldehyde dehydrogenase (NAD+): UA75_07935, UA75_13660, UA75_14970, UA75_27945.
cis-1,3-Dichloropropene <=> cis-3-Chloro-2-propene-1-ol. cis-1,3-Dichloropropene + H2O <=> cis-3-Chloro-2-propene-1-ol + Hydrochloric acid (R05368, EC 3.8.1.5). Catalysed by haloalkane dehalogenase: UA75_12695.
cis-3-Chloroallyl aldehyde <=> cis-3-Chloroacrylic acid. cis-3-Chloroallyl aldehyde + H2O <=> cis-3-Chloroacrylic acid + 2 H+ (R05238, EC 1.2.1.3). Catalysed by aldehyde dehydrogenase (NAD+): UA75_07935, UA75_13660, UA75_14970, UA75_27945.
1,3,4,6-Tetrachloro-1,4-cyclohexadiene <=> 2,4,5-Trichloro-2,5-cyclohexadiene-1-ol. 1,3,4,6-Tetrachloro-1,4-cyclohexadiene + H2O <=> 2,4,5-Trichloro-2,5-cyclohexadiene-1-ol + Hydrochloric acid (R05369, EC 3.8.1.5). Catalysed by haloalkane dehalogenase: UA75_12695.
2,4,5-Trichloro-2,5-cyclohexadiene-1-ol <=> 2,5-Dichloro-2,5-cyclohexadiene-1,4-diol. 2,4,5-Trichloro-2,5-cyclohexadiene-1-ol + H2O <=> 2,5-Dichloro-2,5-cyclohexadiene-1,4-diol + Hydrochloric acid (R05370, EC 3.8.1.5). Catalysed by haloalkane dehalogenase: UA75_12695.
Benzoylacetyl-CoA <=> Benzoyl-CoA. Benzoylacetyl-CoA + CoA <=> Benzoyl-CoA + Acetyl-CoA (R05506, EC 2.3.1.16). Catalysed by acetyl-CoA acyltransferase: UA75_11785, UA75_24250.
Phenylpropanoate <=> cis-3-(Carboxy-ethyl)-3,5-cyclo-hexadiene-1,2-diol. Phenylpropanoate + Oxygen + NADH + H+ <=> cis-3-(Carboxy-ethyl)-3,5-cyclo-hexadiene-1,2-diol + NAD+ (R06782, EC 1.14.12.19). Catalysed by 3-phenylpropionate/trans-cinnamate dioxygenase ferredoxin component: UA75_06585, UA75_12610.
D-Mannonate <=> 2-Dehydro-3-deoxy-D-gluconate. D-Mannonate <=> 2-Dehydro-3-deoxy-D-gluconate + H2O (R05606, EC 4.2.1.8). Catalysed by mannonate dehydratase: UA75_19270.
N-Cyclohexylformamide <=> Cyclohexyl isocyanide. N-Cyclohexylformamide <=> Cyclohexyl isocyanide + H2O (R05771, EC 4.2.1.103). Catalysed by cyclohexyl-isocyanide hydratase: UA75_06630.
2,5-Dichloro-4-oxohex-2-enedioate <=> 2-Chloro-3-oxoadipate. 2,5-Dichloro-4-oxohex-2-enedioate + 2 NADH + 2 H+ <=> 2-Chloro-3-oxoadipate + Hydrochloric acid + 2 NAD+ (R06848, EC 1.3.1.32). Catalysed by maleylacetate reductase: UA75_15105.
2-Phenylacetamide <=> Phenylacetic acid. 2-Phenylacetamide + H2O <=> Phenylacetic acid + Ammonia (R02540, EC 3.5.1.4). Catalysed by amidase: UA75_10280.
alpha-Oxo-benzeneacetic acid <=> Benzaldehyde. alpha-Oxo-benzeneacetic acid <=> Benzaldehyde + CO2 (R01764, EC 4.1.1.7). Catalysed by benzoylformate decarboxylase: UA75_07560.
beta-1,2,3,4,5,6-Hexachlorocyclohexane <=> beta-2,3,4,5,6-Pentachlorocyclohexanol. beta-1,2,3,4,5,6-Hexachlorocyclohexane + H2O <=> beta-2,3,4,5,6-Pentachlorocyclohexanol + Hydrochloric acid (R07669, EC 3.8.1.5). Catalysed by haloalkane dehalogenase: UA75_12695.
beta-2,3,4,5,6-Pentachlorocyclohexanol <=> beta-2,3,5,6-Tetrachloro-1,4-cyclohexanediol. beta-2,3,4,5,6-Pentachlorocyclohexanol + H2O <=> beta-2,3,5,6-Tetrachloro-1,4-cyclohexanediol + Hydrochloric acid (R07670, EC 3.8.1.5). Catalysed by haloalkane dehalogenase: UA75_12695.
Benzamide <=> Benzoate. Benzamide + H2O <=> Benzoate + Ammonia (R05590, EC 3.5.1.4). Catalysed by amidase: UA75_10280.
Trinitrotoluene <=> 4-Hydroxylamino-2,6-dinitrotoluene. Trinitrotoluene + 2 NADPH + 2 H+ <=> 4-Hydroxylamino-2,6-dinitrotoluene + 2 NADP+ + H2O (R08014, EC 1.-.-.-). Catalysed by N-ethylmaleimide reductase: UA75_18555.
Trinitrotoluene <=> 4-Hydroxylamino-2,6-dinitrotoluene. Trinitrotoluene + 2 NADH + 2 H+ <=> 4-Hydroxylamino-2,6-dinitrotoluene + 2 NAD+ + H2O (R08017, EC 1.-.-.-). Catalysed by N-ethylmaleimide reductase: UA75_18555.
Trinitrotoluene <=> 2-Hydroxylamino-4,6-dinitrotoluene. Trinitrotoluene + 2 NADH + 2 H+ <=> 2-Hydroxylamino-4,6-dinitrotoluene + 2 NAD+ + H2O (R08042, EC 1.-.-.-). Catalysed by N-ethylmaleimide reductase: UA75_18555.
3-Fluoro-cis,cis-muconate <=> 4-Fluoromuconolactone (R08116, EC 5.5.1.1). Catalysed by muconate cycloisomerase: UA75_13960.
L-Fucose <=> L-Fucono-1,5-lactone. L-Fucose + NAD+ <=> L-Fucono-1,5-lactone + NADH + H+ (R08926, EC 1.1.1.122). Catalysed by D-threo-aldose 1-dehydrogenase: UA75_11960.
L-Fucono-1,5-lactone <=> L-Fuconate. L-Fucono-1,5-lactone + H2O <=> L-Fuconate (R10689, EC 3.1.1.120). Catalysed by L-fucono-1,5-lactonase: UA75_11965.
L-Fuconate <=> 2-Dehydro-3-deoxy-L-fuconate. L-Fuconate <=> 2-Dehydro-3-deoxy-L-fuconate + H2O (R03688, EC 4.2.1.68). Catalysed by L-fuconate dehydratase: UA75_10140.
2,3,5-Trichloromaleylacetate <=> 2,4-Dichloro-3-oxoadipate. 2,3,5-Trichloromaleylacetate + 2 NADH + 2 H+ <=> 2,4-Dichloro-3-oxoadipate + 2 NAD+ + Hydrochloric acid (R09137, EC 1.3.1.32). Catalysed by maleylacetate reductase: UA75_15105.
2,3,5-Trichloromaleylacetate <=> 2,4-Dichloro-3-oxoadipate. 2,3,5-Trichloromaleylacetate + 2 NADPH + 2 H+ <=> 2,4-Dichloro-3-oxoadipate + 2 NADP+ + Hydrochloric acid (R09138, EC 1.3.1.32). Catalysed by maleylacetate reductase: UA75_15105.
2-Chloro-5-methylmaleylacetate <=> 5-Methylmaleylacetate. 2-Chloro-5-methylmaleylacetate + NADH + H+ <=> 5-Methylmaleylacetate + NAD+ + Hydrochloric acid (R09223, EC 1.3.1.32). Catalysed by maleylacetate reductase: UA75_15105.
5-Methylmaleylacetate <=> 2-Methyl-3-oxoadipate. 5-Methylmaleylacetate + NADH + H+ <=> 2-Methyl-3-oxoadipate + NAD+ (R09224, EC 1.3.1.32). Catalysed by maleylacetate reductase: UA75_15105.
Methanesulfonic acid <=> Sulfite. Methanesulfonic acid + Reduced FMN + Oxygen <=> FMN + Sulfite + H2O + Formaldehyde (R10206, EC 1.14.14.34, 1.14.14.5). Catalysed by FMN reductase: UA75_01115, UA75_15090, UA75_18385.
3,24-Dioxocholest-4-en-26-oyl-CoA <=> 3-Oxochol-4-en-24-oyl-CoA. 3,24-Dioxocholest-4-en-26-oyl-CoA + CoA <=> 3-Oxochol-4-en-24-oyl-CoA + Propanoyl-CoA (R13467, EC 2.3.1.16). Catalysed by acetyl-CoA acyltransferase: UA75_11785, UA75_24250.
3,22-Dioxochol-4-en-24-oyl-CoA <=> 3-Oxopregnene-20-carboxyl-CoA. 3,22-Dioxochol-4-en-24-oyl-CoA + CoA <=> 3-Oxopregnene-20-carboxyl-CoA + Acetyl-CoA (R13471, EC 2.3.1.16). Catalysed by acetyl-CoA acyltransferase: UA75_11785, UA75_24250.
(2E)-3-[(3aS,4S,5R,7aS)-5-Hydroxy-7a-methyl-1-oxooctahydro-1H-inden-4-yl]prop-2-enoyl-CoA <=> 3-[(3aS,4S,5R,7aS)-5-Hydroxy-7a-methyl-1-oxooctahydro-1H-inden-4-yl]-3-hydroxypropanoyl-CoA. (2E)-3-[(3aS,4S,5R,7aS)-5-Hydroxy-7a-methyl-1-oxooctahydro-1H-inden-4-yl]prop-2-enoyl-CoA + H2O <=> 3-[(3aS,4S,5R,7aS)-5-Hydroxy-7a-methyl-1-oxooctahydro-1H-inden-4-yl]-3-hydroxypropanoyl-CoA (R13477, EC 4.2.1.-). Catalysed by enoyl-CoA hydratase: UA75_13635.
3-[(3aS,4S,5R,7aS)-5-Hydroxy-7a-methyl-1-oxooctahydro-1H-inden-4-yl]-3-oxopropanoyl-CoA <=> (3aS,4S,5R,7aS)-5-Hydroxy-7a-methyl-1-oxooctahydro-1H-indene-4-carboxyl-CoA + Acetyl-CoA. 3-[(3aS,4S,5R,7aS)-5-Hydroxy-7a-methyl-1-oxooctahydro-1H-inden-4-yl]-3-oxopropanoyl-CoA + CoA <=> (3aS,4S,5R,7aS)-5-Hydroxy-7a-methyl-1-oxooctahydro-1H-indene-4-carboxyl-CoA + Acetyl-CoA (R13479, EC 2.3.1.16). Catalysed by acetyl-CoA acyltransferase: UA75_11785, UA75_24250.
9-Carboxy-6-methyl-3,7-dioxononanoyl-CoA <=> 7-Carboxy-4-methyl-5-oxoheptanoyl-CoA. 9-Carboxy-6-methyl-3,7-dioxononanoyl-CoA + CoA <=> 7-Carboxy-4-methyl-5-oxoheptanoyl-CoA + Acetyl-CoA (R13483, EC 2.3.1.16). Catalysed by acetyl-CoA acyltransferase: UA75_11785, UA75_24250.

[Other genes on the map]
UA75_21595: 4-deoxy-L-threo-5-hexulose uronate isomerase [K01815; EC 5.3.1.17]
UA75_21135: theronine dehydrogenase-like Zn-dependent dehydrogenase [K22969; EC 1.1.1.47]
UA75_10305: hypothetical protein [K26933; EC 4.2.99.25]

Name of this pathway: Microbial metabolism in diverse environments - Actinoalloteichus sp. GBA129-24
KEGG pathway acti01120

[Modules complete in this genome]
Ectoine biosynthesis, aspartate => ectoine (M00033)
Pentose phosphate pathway (Pentose phosphate cycle) (M00004)
Pentose phosphate pathway, oxidative phase, glucose-6P => ribulose-5P (M00006)
Pentose phosphate pathway, non-oxidative phase, fructose-6P => ribose-5P (M00007)
Entner-Doudoroff pathway, glucose-6P => glyceraldehyde-3P + pyruvate (M00008)
